One subsystem of Path2Models BMID000000141060, a genome-scale metabolic model of Burkholderia pseudomallei (strain 668): 69 reactions and 132 genes.
The model assigns no subsystems; reactions are grouped by the KEGG pathway of their KEGG reaction, so a group may be only a fragment of its pathway. Arrows are two-way because the pipeline did not curate directions.

1. L-Glutamate:ammonia ligase (ADP-forming), EC 6.3.1.2
   H(+) + L-glutamine zwitterion + ADP + phosphate ⇌ NH4(+) + ATP + L-glutamate  (intracellular)
   Genes: BURPS668_2634 or BURPS668_2654 or BURPS668_A0728 or BURPS668_A0934 or MetaCyc_GJ9C_2648_MONOMER or MetaCyc_GJ9C_4710_MONOMER or MetaCyc_GJ9C_2628_MONOMER

2. L-glutamate:NAD+ oxidoreductase (deaminating), EC 1.4.1.2, 1.4.1.3, 1.4.1.4
   H2O + NAD(+) + L-glutamate ⇌ H(+) + NADH(2-) + NH4(+) + 2-oxoglutarate  (intracellular)
   Genes: BURPS668_3397 or BURPS668_3689 or BURPS668_3690 or MetaCyc_GJ9C_3390_MONOMER

3. L-Glutamate:NADP+ oxidoreductase (deaminating), EC 1.4.1.13, 1.4.1.2, 1.4.1.3, 1.4.1.4
   H2O + NADP(+) + L-glutamate ⇌ H(+) + NH4(+) + 2-oxoglutarate + NADPH  (intracellular)
   Genes: BURPS668_3397 or BURPS668_3689 or BURPS668_3690 or MetaCyc_GJ9C_3390_MONOMER or MetaCyc_GJ9C_3348_MONOMER or MetaCyc_GJ9C_3681_MONOMER or MetaCyc_GJ9C_3682_MONOMER

4. N2-Acetyl-L-ornithine:2-oxoglutarate aminotransferase, EC 2.6.1.11
   2-oxoglutarate + N(2)-acetyl-L-ornithine zwitterion ⇌ 2-acetamido-5-oxopentanoate + L-glutamate  (intracellular)
   Genes: BURPS668_0989 or BURPS668_2727 or MetaCyc_GJ9C_988_MONOMER or MetaCyc_GJ9C_2721_MONOMER

5. N-acetyl-L-glutamate-5-semialdehyde:NADP+ 5-oxidoreductase (phosphrylating), EC 1.2.1.38
   H(+) + N-acetyl-L-gamma-glutamyl phosphate(3-) + NADPH ⇌ 2-acetamido-5-oxopentanoate + NADP(+) + phosphate  (intracellular)
   Genes: BURPS668_3793 or MetaCyc_GJ9C_3785_MONOMER

6. (S)-1-pyrroline-5-carboxylate:NADP+ oxidoreductase, EC 1.5.1.12
   2 H2O + (S)-1-pyrroline-5-carboxylate + NADP(+) ⇌ H(+) + NADPH + L-glutamate  (intracellular)
   Genes: BURPS668_3958 or MetaCyc_GJ9C_3949_MONOMER

7. L-Glutamine amidohydrolase, EC 1.4.1.13, 1.4.7.1, 3.5.1.2, 3.5.1.38, 4.3.3.6, 6.3.5.4, 6.3.5.5
   H2O + L-glutamine zwitterion ⇌ NH4(+) + L-glutamate  (intracellular)
   Genes: BURPS668_A0934 or BURPS668_2634 or BURPS668_2654 or BURPS668_A0728 or MetaCyc_GJ9C_718_MONOMER or MetaCyc_GJ9C_1899_MONOMER or MetaCyc_GJ9C_3348_MONOMER or MetaCyc_GJ9C_4316_MONOMER or MetaCyc_GJ9C_4908_MONOMER or MetaCyc_GJ9C_4975_MONOMER or MetaCyc_GJ9C_1473_MONOMER or MetaCyc_GJ9C_1475_MONOMER or MetaCyc_GJ9C_3681_MONOMER or MetaCyc_GJ9C_3682_MONOMER

8. (S)-1-pyrroline-5-carboxylate:NAD+ oxidoreductase, EC 1.5.1.-, 1.5.1.12
   2 H2O + (S)-1-pyrroline-5-carboxylate + NAD(+) ⇌ H(+) + NADH(2-) + L-glutamate  (intracellular)
   Genes: BURPS668_3958

9. acetyl-CoA:L-glutamate N-acetyltransferase, EC 2.1.4.1, 2.3.1.1
   H(+) + CoA + N-acetyl-L-glutamate(2-) ⇌ acetyl-CoA(4-) + L-glutamate  (intracellular)
   Genes: BURPS668_2643 or BURPS668_3514 or MetaCyc_GJ9C_2637_MONOMER or MetaCyc_GJ9C_3507_MONOMER

10. acetyl-CoA:putrescine N-acetyltransferase, EC 2.3.1.57
   H(+) + N-acetylputrescinium + CoA ⇌ putrescine + acetyl-CoA(4-)  (intracellular)
   Genes: BURPS668_0111 or MetaCyc_GJ9C_111_MONOMER

11. S-adenosylmethioninamine:putrescine 3-aminopropyltransferase, EC 2.5.1.16
   H(+) + spermidine(3+) + 5'-S-methyl-5'-thioadenosine ⇌ putrescine + S-adenosylmethioninaminium  (intracellular)
   Genes: BURPS668_3433 or BURPS668_A1622 or MetaCyc_GJ9C_5571_MONOMER or MetaCyc_GJ9C_3426_MONOMER

12. S-adenosylmethioninamine:spermidine 3-aminopropyltransferase, EC 2.5.1.16, 2.5.1.22
   H(+) + 5'-S-methyl-5'-thioadenosine + spermine(4+) ⇌ spermidine(3+) + S-adenosylmethioninaminium  (intracellular)
   Genes: BURPS668_3433 or BURPS668_A1622 or MetaCyc_GJ9C_5571_MONOMER

13. S-adenosyl-L-methionine carboxy-lyase [(5-deoxy-5-adenosyl)(3-aminopropyl)methylsulfonium-forming], EC 4.1.1.50
   H(+) + S-adenosyl-L-methionine ⇌ CO(2) + S-adenosylmethioninaminium  (intracellular)

14. Urea amidohydrolase, EC 3.5.1.5
   2 H(+) + urea + H2O ⇌ CO(2) + 2 NH4(+)  (intracellular)
   Genes: BURPS668_3074 or BURPS668_3075 or BURPS668_3076 or MetaCyc_GJ9C_3067_MONOMER or MetaCyc_GJ9C_3068_MONOMER or MetaCyc_GJ9C_3069_MONOMER

15. ATP:carbamate phosphotransferase, EC 2.7.2.2
   2 H(+) + carbamoyl phosphate(2-) + ADP ⇌ CO(2) + NH4(+) + ATP  (intracellular)
   Genes: BURPS668_1966 or MetaCyc_GJ9C_1963_MONOMER

16. L-arginine carboxy-lyase (agmatine-forming), EC 4.1.1.19
   H(+) + L-argininium(1+) ⇌ CO(2) + agmatinium(2+)  (intracellular)
   Genes: BURPS668_1058 or MetaCyc_GJ9C_1057_MONOMER

17. Agmatine amidinohydrolase, EC 3.5.3.11
   H2O + agmatinium(2+) ⇌ urea + putrescine  (intracellular)
   Genes: BURPS668_A0735 or BURPS668_A2243 or MetaCyc_GJ9C_4717_MONOMER or MetaCyc_GJ9C_6169_MONOMER

18. N-Carbamoylputrescine amidohydrolase, EC 3.5.1.53
   2 H(+) + N-carbamoylputrescinium(1+) + H2O ⇌ putrescine + CO(2) + NH4(+)  (intracellular)
   Genes: BURPS668_0127

19. N2-succinyl-L-arginine iminohydrolase (decarboxylating), EC 2.6.1.69, 3.5.3.23
   2 H(+) + N(2)-(3-carboxylatopropionyl)-L-arginine(1-) + 2 H2O ⇌ N(2)-succinyl-L-ornithinate(1-) + CO(2) + 2 NH4(+)  (intracellular)
   Genes: BURPS668_2723 or MetaCyc_GJ9C_2717_MONOMER

20. carboxyspermidine carboxy-lyase (spermidine-forming), EC 4.1.1.-, 4.1.1.96
   H(+) + carboxyspermidine ⇌ spermidine(3+) + CO(2)  (intracellular)
   Genes: BURPS668_A2063

21. carboxynorspermidine carboxy-lyase (norspermidine-forming), EC 4.1.1.-, 4.1.1.96
   H(+) + carboxynorspermidine ⇌ CO(2) + bis(3-azaniumylpropyl)azanium  (intracellular)
   Genes: BURPS668_A2063 or MetaCyc_GJ9C_5996_MONOMER

22. Carbon-dioxide:ammonia ligase (ADP-forming,carbamate-phosphorylating), EC 6.3.4.16
   3 H(+) + carbamoyl phosphate(2-) + 2 ADP + phosphate ⇌ CO(2) + NH4(+) + H2O + 2 ATP  (intracellular)
   Genes: BURPS668_1966

23. urea-1-carboxylate amidohydrolase, EC 3.5.1.54
   3 H(+) + urea-1-carboxylate + H2O ⇌ 2 CO(2) + 2 NH4(+)  (intracellular)
   Genes: MetaCyc_GJ9C_253_MONOMER or MetaCyc_GJ9C_254_MONOMER

24. 4-Guanidinobutanamide amidohydrolase, EC 3.5.1.4
   H2O + 4-guanidiniumylbutanamide(1+) ⇌ 4-guanidinobutanoic acid zwitterion + NH4(+)  (intracellular)
   Genes: BURPS668_1257 or BURPS668_A1324 or BURPS668_A2332 or BURPS668_A3236 or MetaCyc_GJ9C_6257_MONOMER or MetaCyc_GJ9C_3827_MONOMER or MetaCyc_GJ9C_5285_MONOMER or MetaCyc_GJ9C_7139_MONOMER or MetaCyc_GJ9C_1255_MONOMER or MetaCyc_GJ9C_2905_MONOMER

25. R07415, EC 1.4.3.-
   gamma-L-glutamylputrescinium(1+) + H2O + dioxygen ⇌ gamma-glutamyl-gamma-aminobutyraldehyde + NH4(+) + hydrogen peroxide  (intracellular)
   Genes: BURPS668_A0720

26. R07417, EC 1.2.1.-
   H(+) + H(+) + NADH(2-) + 4-(L-gamma-glutamylamino)butanoate ⇌ gamma-glutamyl-gamma-aminobutyraldehyde + H2O + NAD(+)  (intracellular)
   Genes: BURPS668_A0734

27. R07418, EC 1.2.1.-
   2 H(+) + 4-(L-gamma-glutamylamino)butanoate + NADPH ⇌ gamma-glutamyl-gamma-aminobutyraldehyde + H2O + NADP(+)  (intracellular)
   Genes: BURPS668_A0734

28. L-Proline:NADP+ 5-oxidoreductase, EC 1.5.1.2
   2 H(+) + (S)-1-pyrroline-5-carboxylate + NADPH ⇌ L-proline + NADP(+)  (intracellular)
   Genes: BURPS668_3300 or BURPS668_3958 or MetaCyc_GJ9C_3293_MONOMER

29. trans-4-Hydroxy-L-proline:NADP+ 5-oxidoreductase, EC 1.5.1.12, 1.5.1.2
   H(+) + H(+) + NADPH + 1-pyrroline-3-hydroxy-5-carboxylate ⇌ NADP(+) + trans-4-hydroxy-L-proline zwitterion  (intracellular)
   Genes: BURPS668_3300

30. trans-4-Hydroxy-L-proline:NAD+ 5-oxidoreductase, EC 1.5.1.12, 1.5.1.2
   H(+) + H(+) + NADH(2-) + 1-pyrroline-3-hydroxy-5-carboxylate ⇌ NAD(+) + trans-4-hydroxy-L-proline zwitterion  (intracellular)
   Genes: BURPS668_3300

31. trans-4-Hydroxy-L-proline 2-epimerase, EC 5.1.1.8
   cis-4-hydroxy-D-proline zwitterion ⇌ trans-4-hydroxy-L-proline zwitterion  (intracellular)
   Genes: BURPS668_A0570 or MetaCyc_GJ9C_4555_MONOMER

32. trans-4-Hydroxy-L-proline:(acceptor) oxidoreductase, EC 1.5.-.-, 1.5.1.12, 1.5.99.8
   H(+) + FADH2 + 1-pyrroline-3-hydroxy-5-carboxylate ⇌ trans-4-hydroxy-L-proline zwitterion + FAD  (intracellular)
   Genes: BURPS668_3300

33. L-Proline:NAD+ 5-oxidoreductase, EC 1.5.1.2, 1.5.99.8
   H(+) + H(+) + NADH(2-) + (S)-1-pyrroline-5-carboxylate ⇌ L-proline + NAD(+)  (intracellular)
   Genes: BURPS668_3300 or BURPS668_3958

34. L-1-Pyrroline-3-hydroxy-5-carboxylate:NAD+ oxidoreductase, EC 1.5.1.-, 1.5.1.12
   2 H2O + NAD(+) + 1-pyrroline-3-hydroxy-5-carboxylate ⇌ H(+) + NADH(2-) + 4-hydroxy-L-glutamate(1-)  (intracellular)
   Genes: BURPS668_3958 or MetaCyc_GJ9C_3949_MONOMER

35. L-1-Pyrroline-3-hydroxy-5-carboxylate:NADP+ oxidoreductase, EC 1.5.1.12
   2 H2O + NADP(+) + 1-pyrroline-3-hydroxy-5-carboxylate ⇌ H(+) + 4-hydroxy-L-glutamate(1-) + NADPH  (intracellular)
   Genes: BURPS668_3958

36. L-erythro-4-Hydroxyglutamate:NAD+ oxidoreductase, EC 1.5.1.12, 1.5.99.8
   H2O + L-4-hydroxyglutamate semialdehyde + NAD(+) ⇌ 2 H(+) + NADH(2-) + 4-hydroxy-L-glutamate(1-)  (intracellular)
   Genes: BURPS668_3958

37. D-Aspartate:2-oxoglutarate aminotransferase, EC 2.6.1.21
   4-hydroxy-L-glutamate(1-) + oxaloacetate ⇌ D-4-hydroxy-2-oxoglutarate + D-aspartate(1-)  (intracellular)
   Genes: BURPS668_0439

38. D-4-Hydroxy-2-oxoglutarate glyoxylate-lyase, EC 4.1.1.3, 4.1.2.14, 4.1.3.16
   pyruvate + glyoxylate ⇌ D-4-hydroxy-2-oxoglutarate  (intracellular)
   Genes: BURPS668_3406

39. L-erythro-4-hydroxyglutamate:2-oxoglutarate aminotransferase, EC 2.6.1.1, 2.6.1.23
   2-oxoglutarate + 4-hydroxy-L-glutamate(1-) ⇌ L-glutamate + D-4-hydroxy-2-oxoglutarate  (intracellular)
   Genes: BURPS668_0439

40. N2-Acetyl-L-ornithine:L-glutamate N-acetyltransferase, EC 2.3.1.35
   L-ornithinium(1+) + N-acetyl-L-glutamate(2-) ⇌ N(2)-acetyl-L-ornithine zwitterion + L-glutamate  (intracellular)
   Genes: BURPS668_3514 or BURPS668_2363 or MetaCyc_GJ9C_3507_MONOMER

41. N2-Acetyl-L-ornithine amidohydrolase, EC 3.5.1.14, 3.5.1.16
   H2O + N(2)-acetyl-L-ornithine zwitterion ⇌ L-ornithinium(1+) + acetate  (intracellular)
   Genes: BURPS668_2363 or BURPS668_3514 or MetaCyc_GJ9C_2357_MONOMER

42. Carbamoyl-phosphate:L-ornithine carbamoyltransferase, EC 2.1.3.3
   H(+) + L-citrulline zwitterion + phosphate ⇌ L-ornithinium(1+) + carbamoyl phosphate(2-)  (intracellular)
   Genes: BURPS668_1967 or MetaCyc_GJ9C_916_MONOMER or MetaCyc_GJ9C_1964_MONOMER

43. L-ornithine ammonia-lyase (cyclizing; L-proline-forming), EC 4.3.1.12
   L-ornithinium(1+) ⇌ L-proline + NH4(+)  (intracellular)
   Genes: BURPS668_A1371 or MetaCyc_GJ9C_5330_MONOMER

44. L-Arginine iminohydrolase, EC 3.5.3.15, 3.5.3.6
   H2O + L-argininium(1+) ⇌ NH4(+) + L-citrulline zwitterion  (intracellular)
   Genes: BURPS668_1968 or MetaCyc_GJ9C_1965_MONOMER

45. L-Citrulline:L-aspartate ligase (AMP-forming), EC 6.3.4.5
   H(+) + diphosphate(3-) + AMP + (N(omega)-L-arginino)succinate(1-) ⇌ L-citrulline zwitterion + ATP + L-aspartate(1-)  (intracellular)
   Genes: BURPS668_0305 or BURPS668_1996 or MetaCyc_GJ9C_305_MONOMER or MetaCyc_GJ9C_1993_MONOMER

46. N-acetyl-L-citrulline amidohydrolase, EC 3.5.1.16, 3.5.1.-
   H2O + N-acetyl-L-citrullinate ⇌ L-citrulline zwitterion + acetate  (intracellular)
   Genes: BURPS668_2363 or MetaCyc_GJ9C_2357_MONOMER

47. N-Acetylputrescine acetylhydrolase, EC 3.5.1.62
   putrescine + acetate ⇌ N-acetylputrescinium + H2O  (intracellular)
   Genes: BURPS668_0111

48. L-Arginine,NADPH:oxygen oxidoreductase (nitric-oxide-forming), EC 1.14.13.165, 1.14.13.39
   4 H2O + 2 L-citrulline zwitterion + 2 nitric oxide + 3 NADP(+) ⇌ H(+) + 4 dioxygen + 3 NADPH + 2 L-argininium(1+)  (intracellular)
   Genes: BURPS668_1968

49. 2-(Nomega-L-arginino)succinate arginine-lyase (fumarate-forming), EC 4.3.2.1
   L-argininium(1+) + fumarate(2-) ⇌ (N(omega)-L-arginino)succinate(1-)  (intracellular)
   Genes: BURPS668_1061 or BURPS668_1997 or BURPS668_2002 or BURPS668_2507 or MetaCyc_GJ9C_2501_MONOMER or MetaCyc_GJ9C_1060_MONOMER or MetaCyc_GJ9C_1994_MONOMER or MetaCyc_GJ9C_1999_MONOMER

50. succinyl-CoA:L-arginine N2-succinyltransferase, EC 2.3.1.109
   H(+) + CoA + N(2)-(3-carboxylatopropionyl)-L-arginine(1-) ⇌ L-argininium(1+) + succinyl-CoA(5-)  (intracellular)
   Genes: BURPS668_2725 or BURPS668_2726

51. N2-(D-1,3-dicarboxypropyl)-L-arginine:NADP+ oxidoreductase (L-arginine-forming), EC 1.5.1.19
   H2O + D-nopalinate(1-) + NADP(+) ⇌ H(+) + 2-oxoglutarate + NADPH + L-argininium(1+)  (intracellular)
   Genes: MetaCyc_GJ9C_4558_MONOMER

52. N2-succinyl-L-ornithine:2-oxoglutarate 5-aminotransferase, EC 2.6.1.81
   N(2)-succinyl-L-ornithinate(1-) + 2-oxoglutarate ⇌ N-succinyl-L-glutamic 5-semialdehyde(2-) + L-glutamate  (intracellular)
   Genes: MetaCyc_GJ9C_2721_MONOMER

53. N-succinyl-L-glutamate amidohydrolase, EC 3.5.1.96
   succinate(2-) + L-glutamate ⇌ N-(3-carboxylatopropanoyl)-L-glutamate(3-) + H2O  (intracellular)
   Genes: BURPS668_2722 or MetaCyc_GJ9C_4016_MONOMER or MetaCyc_GJ9C_2716_MONOMER

54. N-succinyl-L-glutamate 5-semialdehyde:NAD+ oxidoreductase, EC 1.2.1.71
   2 H(+) + NADH(2-) + N-(3-carboxylatopropanoyl)-L-glutamate(3-) ⇌ N-succinyl-L-glutamic 5-semialdehyde(2-) + H2O + NAD(+)  (intracellular)
   Genes: BURPS668_2724 or MetaCyc_GJ9C_4551_MONOMER or MetaCyc_GJ9C_2124_MONOMER or MetaCyc_GJ9C_2718_MONOMER

55. L-Glutamate 5-semialdehyde:NAD+ oxidoreductase, EC 1.5.1.12
   H2O + L-glutamic 5-semialdehyde zwitterion + NAD(+) ⇌ 2 H(+) + NADH(2-) + L-glutamate  (intracellular)
   Genes: BURPS668_3958

56. ATP:L-glutamate 5-phosphotransferase, EC 2.7.2.11
   ATP + L-glutamate ⇌ L-gamma-glutamyl phosphate(2-) + ADP  (intracellular)
   Genes: BURPS668_3486 or MetaCyc_GJ9C_3479_MONOMER

57. L-glutamate-5-semialdehyde:NADP+ 5-oxidoreductase (phosphorylating), EC 1.2.1.41
   H(+) + L-gamma-glutamyl phosphate(2-) + NADPH ⇌ L-glutamic 5-semialdehyde zwitterion + NADP(+) + phosphate  (intracellular)
   Genes: BURPS668_3412 or MetaCyc_GJ9C_3405_MONOMER

58. R03314
   H(+) + H2O + (S)-1-pyrroline-5-carboxylate ⇌ L-glutamic 5-semialdehyde zwitterion  (intracellular)

59. 4-Aminobutyraldehyde:NAD+ oxidoreductase, EC 1.2.1.3
   H2O + 4-ammoniobutanal + NADP(+) ⇌ 2 H(+) + 4-aminobutanoate + NADPH  (intracellular)
   Genes: BURPS668_1077 or BURPS668_2129 or BURPS668_3936 or BURPS668_A0531 or BURPS668_A2080

60. 4-aminobutanal:NAD+ 1-oxidoreductase, EC 1.2.1.-, 1.2.1.19, 1.2.1.3
   H2O + 4-ammoniobutanal + NAD(+) ⇌ 2 H(+) + NADH(2-) + 4-aminobutanoate  (intracellular)
   Genes: BURPS668_1077 or BURPS668_2129 or BURPS668_3936 or BURPS668_A0531 or BURPS668_A2080 or MetaCyc_GJ9C_4518_MONOMER

61. N4-Acetylaminobutanal:NAD+ oxidoreductase, EC 1.2.1.3
   2 H(+) + NADH(2-) + 4-acetamidobutanoate ⇌ 4-acetamidobutanal + H2O + NAD(+)  (intracellular)
   Genes: BURPS668_1077 or BURPS668_2129 or BURPS668_3936 or BURPS668_A0531 or BURPS668_A2080 or MetaCyc_GJ9C_4551_MONOMER or MetaCyc_GJ9C_4716_MONOMER or MetaCyc_GJ9C_4882_MONOMER or MetaCyc_GJ9C_5276_MONOMER or MetaCyc_GJ9C_6613_MONOMER or MetaCyc_GJ9C_2124_MONOMER

62. putrescine:2-oxoglutarate aminotransferase, EC 2.6.1.29, 2.6.1.82
   putrescine + 2-oxoglutarate ⇌ 4-ammoniobutanal + L-glutamate  (intracellular)
   Genes: MetaCyc_GJ9C_4519_MONOMER

63. putrescine:pyruvate aminotransferase, EC 2.6.1.-
   putrescine + pyruvate ⇌ L-alanine zwitterion + 4-ammoniobutanal  (intracellular)
   Genes: BURPS668_2653 or BURPS668_A0727

64. Creatinine iminohydrolase, EC 3.5.4.1, 3.5.4.21
   H(+) + creatinine + H2O ⇌ NH4(+) + N-methylhydantoin  (intracellular)
   Genes: BURPS668_A1120

65. 1-Pyrroline-4-hydroxy-2-carboxylate aminohydrolase (decyclizing), EC 3.5.4.22
   H(+) + 4-hydroxy-1-pyrroline-2-carboxylate + H2O ⇌ NH4(+) + 2,5-dioxopentanoate  (intracellular)
   Genes: MetaCyc_GJ9C_4553_MONOMER

66. L-proline:(acceptor) oxidoreductase, EC 1.5.99.8
   H(+) + AH2 + (S)-1-pyrroline-5-carboxylate ⇌ L-proline + an oxidized electron acceptor  (intracellular)
   Genes: BURPS668_3958 or BURPS668_3300

67. R00135, EC 3.4.11.5
   H2O + a peptide ⇌ L-proline + a peptide  (intracellular)
   Genes: BURPS668_A0373

68. Urea:carbon-dioxide ligase (ADP-forming), EC 6.3.4.6
   H(+) + urea-1-carboxylate + ADP + phosphate ⇌ urea + ATP + bicarbonate  (intracellular)
   Genes: BURPS668_A0363

69. ATP:N-acetyl-L-glutamate 5-phosphotransferase, EC 2.7.2.8
   ATP + N-acetyl-L-glutamate(2-) ⇌ N-acetyl-L-gamma-glutamyl phosphate(3-) + ADP  (intracellular)
   Genes: BURPS668_0185 or MetaCyc_GJ9C_185_MONOMER

Subsystem: Arginine and proline metabolism